Reactions with no subsystem in an organism or community that the file does not name (part 1 of 2)
Subsystem of Faecimonas_intestinavium_corn_gapFilled_adapted (ParkinsonLab/Chicken_microbiome), a genome-scale metabolic model of an organism or community that the file does not name. It holds 320 reactions and 5 genes.

reaction | equation | compartment | EC | gene rule | PMID
rxn05555_c0: iron (II) transport via ABC system | H2O [cytosol] + ATP [cytosol] + Fe2+ [extracellular space] -> Phosphate [cytosol] + H+ [cytosol] + ADP [cytosol] + Fe2+ [cytosol] | several | - | k141_602_8251_6113 | -
bio1: Bacterial Gram-positive biomass reaction | 36.5026 H2O + 41.3099 ATP + 0.00516549 NAD + 0.00516549 FAD + 0.00516549 CoA + 0.302882 L-Glutamine + 0.302882 L-Glutamate + 0.00516549 NADP + 0.31049 L-Alanine + 0.475007 Glycine + 0.0652348 GTP + 0.00729432 Sulfate + 0.0401911 CTP + 0.0434226 UTP + 0.00516549 Tetrahydrofolate + 0.00516549 10-Formyltetrahydrofolate + 0.0142772 dATP + 0.21682 L-Threonine + 0.02779 dGTP + 0.375631 L-Lysine + 0.00189231 Bactoprenyl diphosphate + 0.00729432 Zn2+ + 0.00729432 Co2+ + 0.00729432 fe3 + 0.00516549 ACP + 0.00729432 Ca2+ + 0.00729432 Cu2+ + 0.00729432 Fe2+ + 0.128856 L-Tyrosine + 0.224428 L-Arginine + 0.172125 L-Aspartate + 0.172125 L-Asparagine + 0.0660921 L-Cysteine + 0.0950965 L-Histidine + 0.313819 L-Isoleucine + 0.131709 L-Methionine + 0.186865 L-Proline + 0.25153 L-Serine + 0.0632392 L-Tryptophan + 0.357087 L-Valine + 0.00189231 glycerol teichoic acid (n=45), linked, unsubstituted + 0.00189231 glycerol teichoic acid (n=45), linked, glucose substituted + 0.00189231 glycerol teichoic acid (n=45), linked, D-ala substituted + 0.02779 dCTP + 0.0142772 TTP + 0.403209 L-Leucine + 0.204458 L-Phenylalanine + 0.00729432 Mg + 0.00729432 K+ + 0.00729432 Cl- + 0.00729432 Mn2+ + 0.00516549 GSH + 0.00516549 S-Adenosyl-L-methionine + 0.00516549 TPP + 0.00516549 Putrescine + 0.00516549 Spermidine + 0.00516549 5-Methyltetrahydrofolate + 0.00516549 Pyridoxal phosphate + 0.00516549 Riboflavin + 0.00516549 Heme + 0.00516549 Calomide + 0.00516549 Siroheme + 0.00868944 Phosphatidylglycerol dioctadecanoyl + 0.00868944 Stearoylcardiolipin (B. subtilis) + 0.00868944 Diisoheptadecanoylphosphatidylglycerol + 0.00868944 Isoheptadecanoylcardiolipin (B. subtilis) + 0.00868944 Dianteisoheptadecanoylphosphatidylglycerol + 0.00868944 Anteisoheptadecanoylcardiolipin (B. subtilis) + 0.00868944 phosphatidylethanolamine dioctadecanoyl + 0.00868944 Dianteisoheptadecanoylphosphatidylethanolamine + 0.00868944 Diisoheptadecanoylphosphatidylethanolamine + 0.00189231 tcam + 0.00189231 Peptidoglycan polymer (n subunits) + 0.00189231 Stearoyllipoteichoic acid (n=24), linked, unsubstituted + 0.00189231 Isoheptadecanoyllipoteichoic acid (n=24), linked, unsubstituted + 0.00189231 Anteisoheptadecanoyllipoteichoic acid (n=24), linked, unsubstituted + 0.00189231 Stearoyllipoteichoic acid (n=24), linked, glucose substituted + 0.00189231 Isoheptadecanoyllipoteichoic acid (n=24), linked, glucose substituted + 0.00189231 Anteisoheptadecanoyllipoteichoic acid (n=24), linked, glucose substituted + 0.00189231 Stearoyllipoteichoic acid (n=24), linked, N-acetyl-D-glucosamine + 0.00189231 Isoheptadecanoyllipoteichoic acid (n=24), linked, N-acetyl-D-glucosamine + 0.00189231 Anteisoheptadecanoyllipoteichoic acid (n=24), linked, N-acetyl-D-glucosamine + 0.00189231 Stearoyllipoteichoic acid (n=24), linked, D-alanine substituted + 0.00189231 Isoheptadecanoyllipoteichoic acid (n=24), linked, D-alanine substituted + 0.00189231 Anteisoheptadecanoyllipoteichoic acid (n=24), linked, D-alanine substituted -> 0.285898 PPi + 41.2497 Phosphate + 41.257 H+ + 41.257 ADP + 0.00756924 Peptidoglycan polymer (n-1 subunits) + 0.00516549 apo-ACP + 0.00516549 Dimethylbenzimidazole + 0.00516549 Cobinamide + Biomass | cytosol | - | - | -
rxn02897_c0: Nicotinate-nucleotide:dimethylbenzimidazole phospho-D-ribosyltransferase | Nicotinate ribonucleotide + Dimethylbenzimidazole <-> H+ + Niacin + alpha-Ribazole 5'-phosphate | cytosol | 2.4.2.21 | - | -
rxn01265_c0: Nicotinate D-ribonucleotide:diphosphate phosphoribosyltransferase | Niacin + PRPP -> PPi + Nicotinate ribonucleotide | cytosol | 6.3.4.21, 2.4.2.11 | - | -
rxn02155_c0: ATP:nicotinamide-nucleotide adenylyltransferase | ATP + Nicotinate ribonucleotide <-> PPi + Deamido-NAD | cytosol | 2.7.7.1 | - | -
rxn03150_c0: alpha-ribazole 5-phosphate phosphatase | H2O + alpha-Ribazole 5'-phosphate -> Phosphate + alpha-Ribazole | cytosol | 3.1.3.73 | - | -
rxn03538_c0: Adenosylcobalamin 5'-phosphate synthase | alpha-Ribazole + Adenosylcobinamide-GDP <-> H+ + GMP + Calomide | cytosol | 2.7.8.26 | - | -
rxn05029_c0: ATP:cobinamide Cobeta-adenosyltransferase | ATP + Cobinamide <-> Triphosphate + Adenosyl cobinamide | cytosol | 2.5.1.17 | - | -
rxn04413_c0: rxn04413 | GTP + Adenosyl cobinamide -> H+ + GDP + Adenosyl cobinamide phosphate | cytosol | 2.7.1.156 | - | -
rxn03537_c0: Adenosyl cobinamide phosphate guanyltransferase | GTP + Adenosyl cobinamide phosphate <-> PPi + Adenosylcobinamide-GDP | cytosol | 2.7.7.62 | - | -
rxn06023_c0: CoA:apo-[acyl-carrier-protein] pantetheinephosphotransferase | CoA + apo-ACP <-> H+ + Adenosine 3-5-bisphosphate + ACP | cytosol | 2.7.8.7 | - | -
rxn10199_c0: Peptidoglycan subunit synthesis | Undecaprenyl-diphospho-N-acetylmuramoyl--N-acetylglucosamine-L-ala-D-glu-meso-2-6-diaminopimeloyl-D-ala-D-ala + Peptidoglycan polymer (n-1 subunits) <-> Bactoprenyl diphosphate + Peptidoglycan polymer (n subunits) | cytosol | - | - | -
rxn00224_c0: protoheme ferro-lyase (protoporphyrin-forming) | Fe2+ + Protoporphyrin <-> 2 H+ + Heme | cytosol | 4.99.1.1 | - | -
rxn09115_c0: heme-transporting ATPase | H2O [cytosol] + ATP [cytosol] + Heme [cytosol] -> Phosphate [cytosol] + H+ [cytosol] + ADP [cytosol] + Heme [extracellular space] | several | 3.6.3.41 | - | -
rxn08473_c0: Transport of Fe2+ | Fe2+ [extracellular space] + H+ [extracellular space] <-> H+ [cytosol] + Fe2+ [cytosol] | several | - | - | -
rxn12221_c0: sirohydrochlorin ferrochelatase | Fe2+ + Sirohydrochlorin <-> 2 H+ + Siroheme | cytosol | - | - | -
rxn05622_c0: Na(+)-transporting ATPase | H2O [cytosol] + ATP [cytosol] + Na+ [cytosol] -> Phosphate [cytosol] + H+ [cytosol] + ADP [cytosol] + Na+ [extracellular space] | several | 3.6.3.7, 7.2.2.1, 7.2.2.3 | k141_402_12200_10950 | -
rxn08715_c0: Mercury (Hg+2) ABC transporter (periplasm) | H2O [cytosol] + ATP [cytosol] + Hg2+ [cytosol] -> Phosphate [cytosol] + H+ [cytosol] + ADP [cytosol] + Hg2+ [extracellular space] | several | - | k141_610_3416_5164 | -
rxn10344_c0: Lead (Pb+2) ABC transporter | H2O [cytosol] + ATP [cytosol] + Pb [cytosol] -> Phosphate [cytosol] + H+ [cytosol] + ADP [cytosol] + Pb [extracellular space] | several | - | k141_602_8251_6113 or k141_610_3416_5164 | -
rxn10832_c0: CoA transporter | CoA [extracellular space] <-> CoA [cytosol] | several | - | k141_289_4516_6147 | -
rxn05319_c0: H2Ot5 | H2O [extracellular space] <-> H2O [cytosol] | several | - | - | -
rxn05466_c0: Ammonia transport via diffusion | NH3 [extracellular space] <-> NH3 [cytosol] | several | - | - | -
rxn05467_c0: CO2 transporter via diffusion | CO2 [extracellular space] <-> CO2 [cytosol] | several | - | - | -
rxn05468_c0: O2 transport via diffusion | O2 [extracellular space] <-> O2 [cytosol] | several | - | - | -
rxn05481_c0: 5-Methylthio-D-ribose transport in/out via proton symport | H+ [extracellular space] + 5-Methylthio-D-ribose [extracellular space] <-> H+ [cytosol] + 5-Methylthio-D-ribose [cytosol] | several | - | - | -
rxn05488_c0: acetate reversible transport via proton symport | H+ [extracellular space] + Acetate [extracellular space] <-> H+ [cytosol] + Acetate [cytosol] | several | 2.A.1.13.- | - | -
rxn00875_c0: Butanoyl-CoA:acetate CoA-transferase | Acetate + Butyryl-CoA <-> Acetyl-CoA + Butyrate | cytosol | 2.8.3.8 | - | -
rxn11196_c0: acetyl-CoA carboxylase carboxyl transferase subunit alpha | H2O + ATP + Acetyl-CoA + CO2 -> Phosphate + 2 H+ + ADP + Malonyl-CoA | cytosol | - | - | -
rxn05275_c0: b-ketoacyl synthetase (Iso-C17:0) | 17 H+ + 12 NADPH + 6 Malonyl-CoA + Isovaleryl-CoA -> 5 H2O + 7 CoA + 12 NADP + 6 CO2 + fa11 | cytosol | - | - | -
rxn05276_c0: b-ketoacyl synthetase (Anteiso-C17:0) | 17 H+ + 12 NADPH + 6 Malonyl-CoA + 2-Methylbutyryl-CoA -> 5 H2O + 7 CoA + 12 NADP + 6 CO2 + fa12 | cytosol | - | - | -
rxn00178_c0: Acetyl-CoA:acetyl-CoA C-acetyltransferase | 2 Acetyl-CoA <-> CoA + Acetoacetyl-CoA | cytosol | 2.3.1.9 | - | -
rxn03861_c0: (S)-3-Hydroxybutanoyl-CoA:NADP+ oxidoreductase | 2 H+ + NADPH + Acetoacetyl-CoA -> NADP + 3-Hydroxybutanoyl-CoA | cytosol | 1.1.1.157, 1.1.1.36 | - | -
rxn03874_c0: rxn03874 | H2O + H+ + Crotonyl-CoA <-> 3-Hydroxybutanoyl-CoA | cytosol | 4.2.1.119, 4.2.1.17, 4.2.1.55 | - | -
rxn00874_c0: butanoyl-CoA:acetyl-CoA C-butanoyltransferase | Acetyl-CoA + Butyryl-CoA <-> CoA + 3-Oxohexanoyl-CoA | cytosol | 2.3.1.16, 2.3.1.9 | - | -
rxn03249_c0: (S)-Hydroxyhexanoyl-CoA:NAD+ oxidoreductase | NAD + (S)-Hydroxyhexanoyl-CoA <-> H+ + NADH + 3-Oxohexanoyl-CoA | cytosol | 1.1.1.211, 1.1.1.35 | - | -
rxn03248_c0: Hexanoyl-CoA:acetyl-CoA C-acyltransferase | Acetyl-CoA + Hexanoyl-CoA <-> CoA + 3-Oxooctanoyl-CoA | cytosol | 2.3.1.16 | - | -
rxn03246_c0: (S)-Hydroxyoctanoyl-CoA:NAD+ oxidoreductase | NAD + (S)-Hydroxyoctanoyl-CoA <-> H+ + NADH + 3-Oxooctanoyl-CoA | cytosol | 1.1.1.211, 1.1.1.35 | - | -
rxn05683_c0: Butyrate transport via proton symport, reversible | H+ [extracellular space] + Butyrate [extracellular space] <-> H+ [cytosol] + Butyrate [cytosol] | several | - | - | -
rxn05634_c0: propionate transp or t in via proton symp or t | H+ [extracellular space] + Propionate [extracellular space] <-> H+ [cytosol] + Propionate [cytosol] | several | 2.A.20.-.- | - | -
rxn05667_c0: Urea transport via facilitate diffusion | Urea [extracellular space] <-> Urea [cytosol] | several | - | - | -
rxn07919_c0: (R)-Propane-1,2-diol transport via diffusion (extracellular to periplasm) | (R)-1,2-Propanediol [cytosol] <-> (R)-1,2-Propanediol [extracellular space] | several | - | - | -
rxn07921_c0: (S)-Propane-1,2-diol transport via diffusion (extracellular to periplasm) | 1,2-Propanediol [cytosol] <-> 1,2-Propanediol [extracellular space] | several | - | - | -
rxn08276_c0: Cyanide transport via diffusion (extracellular to periplasm) | HCN [cytosol] <-> HCN [extracellular space] | several | - | - | -
rxn08358_c0: Dimethyl sulfoxide transport via diffusion (extracellular to periplasm) | DMSO [cytosol] <-> DMSO [extracellular space] | several | - | - | -
rxn08359_c0: Dimethyl sulfide transport via diffusion (extracellular to periplasm) | Methyl sulfide [cytosol] <-> Methyl sulfide [extracellular space] | several | - | - | -
rxn08428_c0: ethanol transport via diffusion (extracellular to periplasm) | Ethanol [cytosol] <-> Ethanol [extracellular space] | several | - | - | -
rxn08635_c0: Glyceraldehyde transport via diffusion (extracellular to periplasm) | D-Glyceraldehyde [cytosol] <-> D-Glyceraldehyde [extracellular space] | several | - | - | -
rxn08685_c0: hydrogen peroxide transport via diffusion (external) | H2O2 [cytosol] <-> H2O2 [extracellular space] | several | - | - | -
rxn08689_c0: h2s transport (periplasm) | H+ [cytosol] + H2S [cytosol] <-> H+ [extracellular space] + H2S [extracellular space] | several | - | - | -
rxn08691_c0: hydrogen transport via diffusion (extracellular to periplasm) | H2 [cytosol] <-> H2 [extracellular space] | several | - | - | -
rxn08751_c0: Indole transport via diffusion (extracellular to periplasm) | indol [cytosol] <-> indol [extracellular space] | several | - | - | -
rxn08956_c0: molybdate transport via diffusion (extracellular to periplasm) | Molybdate [cytosol] <-> Molybdate [extracellular space] | several | - | - | -
rxn08966_c0: nitrious oxide transport via diffusion (extracellular to periplasm) | Nitrous oxide [cytosol] <-> Nitrous oxide [extracellular space] | several | - | - | -
rxn09008_c0: nitric oxide transport via diffusion (extracellular to periplasm) | NO [cytosol] <-> NO [extracellular space] | several | - | - | -
rxn09169_c0: propanal transport via diffusion (extracellular to periplasm) | Propanal [cytosol] <-> Propanal [extracellular space] | several | - | - | -
rxn09317_c0: Trimethylamine N-oxide transport via diffusion (extracellular to periplasm) | (CH3)3NO [cytosol] <-> (CH3)3NO [extracellular space] | several | - | - | -
rxn10470_c0: Methanethiol Transport | MTTL [extracellular space] <-> MTTL [cytosol] | several | - | - | -
rxn10471_c0: Methane Transport | Methane [extracellular space] <-> Methane [cytosol] | several | - | - | -
rxn10480_c0: CO transporter via diffusion | H+ [extracellular space] + CO [cytosol] <-> H+ [cytosol] + CO [extracellular space] | several | - | - | -
rxn10570_c0: Methanol diffusion | Methanol [extracellular space] <-> Methanol [cytosol] | several | - | - | -
rxn00430_c0: methanol:NAD+ oxidoreductase | NAD + Methanol <-> H+ + NADH + Formaldehyde | cytosol | 1.1.1.244 | - | -
rxn08461_c0: formaldehyde transport via diffusion (extracellular to periplasm) | Formaldehyde [cytosol] <-> Formaldehyde [extracellular space] | several | - | - | -
rxn12739_c0: dimethylglycine dehydrogenase | H2O + H+ + FAD + Dimethylglycine <-> Formaldehyde + Sarcosine + FADH2 | cytosol | 1.5.99.2 | - | -
rxn00429_c0: Formaldehyde:NAD+ oxidoreductase | H2O + NAD + Formaldehyde -> 2 H+ + NADH + Formate | cytosol | 1.2.1.46 | - | -
rxn04783_c0: glycinamide ribonucleotide transformylase | ATP + Formate + GAR -> Phosphate + H+ + ADP + N-Formyl-GAR | cytosol | 2.1.2.- | - | -
rxn03084_c0: 5'-Phosphoribosylformylglycinamide:L-glutamine amido-ligase (ADP-forming) | H2O + ATP + L-Glutamine + N-Formyl-GAR -> Phosphate + H+ + ADP + L-Glutamate + 5'-Phosphoribosylformylglycinamidine | cytosol | 6.3.5.3 | - | -
rxn00193_c0: glutamate racemase | L-Glutamate <-> D-Glutamate | cytosol | 5.1.1.3 | - | -
rxn00555_c0: L-glutamine:D-fructose-6-phosphate isomerase (deaminating) | L-Glutamine + D-fructose-6-phosphate <-> L-Glutamate + D-Glucosamine phosphate | cytosol | 2.6.1.16, 5.3.1.19 | - | -
rxn00646_c0: L-Glutamate:L-cysteine gamma-ligase (ADP-forming) | ATP + L-Glutamate + L-Cysteine -> Phosphate + H+ + ADP + gamma-Glutamylcysteine | cytosol | 6.3.2.2 | - | -
rxn00351_c0: gamma-L-Glutamyl-L-cysteine:glycine ligase (ADP-forming) | ATP + Glycine + gamma-Glutamylcysteine -> Phosphate + H+ + ADP + GSH | cytosol | 6.3.2.3 | - | -
rxn00806_c0: L-Leucine:2-oxoglutarate aminotransferase | 2-Oxoglutarate + L-Leucine <-> L-Glutamate + 4MOP | cytosol | 2.6.1.42, 2.6.1.6, 2.6.1.67 | - | -
rxn00903_c0: L-Valine:2-oxoglutarate aminotransferase | 2-Oxoglutarate + L-Valine <-> L-Glutamate + 3-Methyl-2-oxobutanoate | cytosol | 2.6.1.42, 2.6.1.6 | - | -
rxn01575_c0: L-Isoleucine:2-oxoglutarate aminotransferase | 2-Oxoglutarate + L-Isoleucine <-> L-Glutamate + 3MOP | cytosol | 2.6.1.42 | - | -
rxn01603_c0: 7,8-dihydropteroate:L-glutamate ligase (ADP-forming) | ATP + L-Glutamate + Dihydropteroate -> Phosphate + H+ + ADP + Dihydrofolate | cytosol | 6.3.2.12 | - | -
rxn00684_c0: 5,6,7,8-Tetrahydrofolate:NAD+ oxidoreductase | NAD + Tetrahydrofolate <-> H+ + NADH + Dihydrofolate | cytosol | 1.5.1.3, 1.5.1.4 | - | -
rxn05297_c0: GLUt2 | H+ [extracellular space] + L-Glutamate [extracellular space] <-> H+ [cytosol] + L-Glutamate [cytosol] | several | - | - | -
rxn11174_c0: rxn11174 | Pyruvate + L-Glutamate <-> 2-Oxoglutarate + D-Alanine | cytosol | - | - | -
rxn10191_c0: D-alanine-poly(phosphoribitol) ligase | 45 ATP + 45 D-Alanine + Prenol-45n teichoic acid -> 45 PPi + 90 H+ + 45 AMP + Prenol-45n teichoic acid-alanine substituted | cytosol | 6.1.1.13 | - | -
rxn10318_c0: stearoyl-lipoteichoic acid synthesis (n=24), unlinked, D-alanine substituted | 24 ATP + 24 D-Alanine + Stearoyllipoteichoic acid (n=24), linked, unsubstituted -> 24 PPi + 48 H+ + 24 AMP + Stearoyllipoteichoic acid (n=24), linked, D-alanine substituted | cytosol | - | - | -
rxn10319_c0: isoheptadecanoyl-lipoteichoic acid synthesis (n=24), unlinked, D-alanine substituted | 24 ATP + 24 D-Alanine + Isoheptadecanoyllipoteichoic acid (n=24), linked, unsubstituted -> 24 PPi + 48 H+ + 24 AMP + Isoheptadecanoyllipoteichoic acid (n=24), linked, D-alanine substituted | cytosol | - | - | -
rxn10320_c0: anteisoheptadecanoyl-lipoteichoic acid synthesis (n=24), unlinked, D-alanine substituted | 24 ATP + 24 D-Alanine + Anteisoheptadecanoyllipoteichoic acid (n=24), linked, unsubstituted -> 24 PPi + 48 H+ + 24 AMP + Anteisoheptadecanoyllipoteichoic acid (n=24), linked, D-alanine substituted | cytosol | - | - | -
rxn08291_c0: D-Amino acid dehydrogenase | H2O + H+ + FAD + D-Alanine -> NH3 + Pyruvate + FADH2 | cytosol | 1.4.99.6 | - | -
rxn01644_c0: L-Aspartate-4-semialdehyde hydro-lyase (adding pyruvate and cyclizing) | Pyruvate + L-Aspartate4-semialdehyde -> H2O + H+ + (2S,4S)-4-Hydroxy-2,3,4,5-tetrahydrodipicolinate | cytosol | 4.3.3.7, 4.2.1.52 | - | -
rxn03909_c0: 1-Deoxy-D-xylulose-5-phosphate pyruvate-lyase (carboxylating) | H+ + Pyruvate + Glyceraldehyde3-phosphate -> CO2 + 1-deoxy-D-xylulose5-phosphate | cytosol | 2.2.1.7 | - | -
rxn03958_c0: 1-Deoxy-D-xylulose-5-phosphate isomeroreductase | NADP + 2-C-methyl-D-erythritol4-phosphate <-> H+ + NADPH + 1-deoxy-D-xylulose5-phosphate | cytosol | 1.1.1.267 | - | -
rxn05469_c0: pyruvate reversible transport via proton symport | H+ [extracellular space] + Pyruvate [extracellular space] <-> H+ [cytosol] + Pyruvate [cytosol] | several | - | - | -
rxn05298_c0: Na+/glutamate symport | Na+ [extracellular space] + L-Glutamate [extracellular space] <-> L-Glutamate [cytosol] + Na+ [cytosol] | several | - | - | -
rxn02269_c0: (S)-3-methyl-2-oxopentanoate:NAD+ 2-oxidoreductase (CoA-methylbutanoylating) | NAD + CoA + 3MOP -> NADH + CO2 + 2-Methylbutyryl-CoA | cytosol | 1.2.1.25 | - | -
rxn00912_c0: 5,10-Methylenetetrahydrofolate:3-methyl-2-oxobutanoate hydroxymethyltransferase | H2O + 5-10-Methylenetetrahydrofolate + 3-Methyl-2-oxobutanoate <-> Tetrahydrofolate + 2-Dehydropantoate | cytosol | 2.1.2.11 | - | -
rxn01790_c0: (R)-Pantoate:NADP+ 2-oxidoreductase | NADP + Pantoate <-> H+ + NADPH + 2-Dehydropantoate | cytosol | 1.1.1.169 | - | -
rxn01207_c0: 4-methyl-2-oxopentanoate:NAD+ oxidoreductase (CoA-mehtylpropanoylating) | NAD + CoA + 4MOP -> NADH + CO2 + Isovaleryl-CoA | cytosol | 1.2.1.25 | - | -
rxn02937_c0: 2-(Formamido)-N1-(5-phosphoribosyl)acetamidine cyclo-ligase (ADP-forming) | ATP + 5'-Phosphoribosylformylglycinamidine -> Phosphate + H+ + ADP + AIR | cytosol | 6.3.3.1 | - | -
rxn10053_c0: phosphoribosylaminoimidazole carboxylase (ATP-dependent) | H2O + ATP + CO2 + AIR -> Phosphate + 2 H+ + ADP + 5'-Phosphoribosyl-4-carboxy-5-aminoimidazole | cytosol | - | - | -
rxn03147_c0: 1-(5-Phosphoribosyl)-5-amino-4-carboxyimidazole:L-aspartate ligase (ADP-forming) | ATP + L-Aspartate + 5'-Phosphoribosyl-4-carboxy-5-aminoimidazole -> Phosphate + H+ + ADP + SAICAR | cytosol | 6.3.2.6 | - | -
rxn03136_c0: 1-(5'-Phosphoribosyl)-5-amino-4-(N-succinocarboxamide)-imidazole AMP-lyase | SAICAR <-> H+ + Fumarate + AICAR | cytosol | 4.3.2.2 | - | -
rxn00800_c0: N6-(1,2-dicarboxyethyl)AMP AMP-lyase (fumarate-forming) | Adenylosuccinate <-> AMP + Fumarate | cytosol | 4.3.2.2 | - | -
rxn05561_c0: Transport of dicarboxylates, extracellular | 2 H+ [extracellular space] + Fumarate [extracellular space] <-> 2 H+ [cytosol] + Fumarate [cytosol] | several | 2.A.56.-.- | - | -
rxn08168_c0: L-aspartate : fumarate oxidoreductase (deaminating) | L-Aspartate + Fumarate -> H+ + Succinate + Iminoaspartate | cytosol | 1.4.3.16 | - | -
rxn05654_c0: Transport of succinate, extracellular | 2 H+ [extracellular space] + Succinate [extracellular space] <-> 2 H+ [cytosol] + Succinate [cytosol] | several | 2.A.56.-.- | - | -
rxn02988_c0: glycerone phosphate:iminosuccinate alkyltransferase (cyclizing) | Glycerone-phosphate + Iminoaspartate -> 2 H2O + Phosphate + Quinolinate | cytosol | 2.5.1.72 | - | -
rxn02402_c0: Nicotinate-nucleotide:pyrophosphate phosphoribosyltransferase (carboxylating) | H+ + PRPP + Quinolinate -> PPi + CO2 + Nicotinate ribonucleotide | cytosol | 2.4.2.19 | - | -
rxn09180_c0: protoporphyrinogen oxidase (anaerobic) | 3 Fumarate + ProtoporphyrinogenIX -> 3 Succinate + Protoporphyrin | cytosol | 1.3.3.4 | - | -
rxn13251_c0: Fumarate dependent DHORD | Fumarate + S-Dihydroorotate -> Succinate + Orotate | cytosol | 1.3.98.1, 1.3.3.1 | - | -
rxn01362_c0: Orotidine-5'-phosphate:diphosphate phospho-alpha-D-ribosyl-transferase | PRPP + Orotate -> PPi + H+ + Orotidylic acid | cytosol | 2.4.2.10 | - | -
rxn00710_c0: orotidine-5'-phosphate carboxy-lyase (UMP-forming) | H+ + Orotidylic acid -> UMP + CO2 | cytosol | 4.1.1.23 | - | -
rxn10197_c0: TECA4S | H2O + 30 UDP-glucose + 30 UDP-N-acetyl-D-galactosamine <-> 30 H+ + 30 UMP + 30 UDP + tcam | cytosol | - | - | -
rxn04784_c0: 5-formaminoimidazole-4-carboxamide-1-beta-D-ribofuranosyl 5'-monophosphate synthetase | ATP + Formate + AICAR -> Phosphate + ADP + FAICAR | cytosol | 6.3.4.-, 6.3.4.23 | - | -
rxn00832_c0: IMP 1,2-hydrolase (decyclizing) | H2O + IMP <-> FAICAR | cytosol | 2.1.2.3, 3.5.4.10 | - | -
rxn00270_c0: S-Adenosyl-L-methionine:glycine N-methyltransferase | Glycine + S-Adenosyl-L-methionine <-> H+ + S-Adenosyl-homocysteine + Sarcosine | cytosol | 2.1.1.156, 2.1.1.162, 2.1.1.20 | - | -
rxn02287_c0: S-Adenosyl-L-methionine:uroporphyrin-III C-methyltransferase | 2 S-Adenosyl-L-methionine + UroporphyrinogenIII <-> H+ + 2 S-Adenosyl-homocysteine + Precorrin 2 | cytosol | 2.1.1.107 | - | -
rxn05011_c0: S-adenosyl-L-methionine:N,N-dimethylglycine N-methyltransferase | H+ + BET + S-Adenosyl-homocysteine -> S-Adenosyl-L-methionine + Dimethylglycine | cytosol | 2.1.1.-, 2.1.1.157, 2.1.1.161 | - | -
rxn04704_c0: coproporphyrinogen-III:S-adenosyl-L-methionine oxidoreductase(decarboxylating) | 2 S-Adenosyl-L-methionine + CoproporphyrinogenIII -> 2 CO2 + 2 L-Methionine + ProtoporphyrinogenIX + 2 5'-Deoxyadenosine | cytosol | 1.3.98.3 | - | -
rxn00126_c0: ATP:L-methionine S-adenosyltransferase | H2O + ATP + L-Methionine -> PPi + Phosphate + H+ + S-Adenosyl-L-methionine | cytosol | 2.5.1.6 | - | -
rxn09672_c0: L-methionine reversible transport via proton symport | H+ [extracellular space] + L-Methionine [extracellular space] <-> H+ [cytosol] + L-Methionine [cytosol] | several | - | - | -
rxn39250_c0: 5-deoxyadenosine phosphorylase | Phosphate + 5'-Deoxyadenosine -> Adenine + 5-Deoxyribose-1-phosphate | cytosol | - | - | -
rxn39251_c0: S-methyl-5-thioribose-1-phosphate isomerase | 5-Deoxyribose-1-phosphate <-> 5-deoxy-D-ribulose-1-phosphate-c0 | cytosol | - | - | -
rxn39252_c0: 5-deoxyribulose-1-phosphate aldolase | 5-deoxy-D-ribulose-1-phosphate-c0 <-> Acetaldehyde + Glycerone-phosphate | cytosol | - | - | -
rxn08032_c0: acetaldehyde transport via diffusion (extracellular to periplasm) | Acetaldehyde [cytosol] <-> Acetaldehyde [extracellular space] | several | - | - | -
rxn00611_c0: sn-Glycerol-3-phosphate:NAD+ 2-oxidoreductase | H+ + NADH + Glycerone-phosphate -> NAD + Glycerol-3-phosphate | cytosol | 1.1.1.94 | - | -
rxn00621_c0: CTP:sn-glycerol-3-phosphate cytidylyltransferase | CTP + Glycerol-3-phosphate <-> PPi + CDPglycerol | cytosol | 2.7.7.39 | - | -
rxn10192_c0: CDP-glycerol:poly(glycerophosphate) glycerophosphotransferase | 45 CDPglycerol + N-Acetyl-beta-D-mannosaminyl-1,4-N-acetyl-D- glucosaminyldiphosphoundecaprenol <-> 45 H+ + 45 CMP + Prenol-45n teichoic acid | cytosol | 2.7.8.12 | - | -
rxn10193_c0: Poly(glycerol-phosphate) alpha-glucosyltransferase | 45 UDP-glucose + Prenol-45n teichoic acid <-> 45 UDP + Prenol-45n teichoic acid-glucose substituted | cytosol | 2.4.1.52 | - | -
rxn10291_c0: stearoyl-lipoteichoic acid synthesis (n=24), linked, unsubstituted | 24 CDPglycerol + Diglucosyl-1,2 distearoylglycerol <-> 24 H+ + 24 CMP + Stearoyllipoteichoic acid (n=24), linked, unsubstituted | cytosol | 2.7.8.12 | - | -
rxn10300_c0: stearoyl-lipoteichoic acid synthesis (n=24), linked, glucose substituted | 24 UDP-glucose + Stearoyllipoteichoic acid (n=24), linked, unsubstituted <-> 24 UDP + Stearoyllipoteichoic acid (n=24), linked, glucose substituted | cytosol | 2.4.1.52 | - | -
rxn10309_c0: stearoyl-lipoteichoic acid synthesis (n=24), linked, N-acetylglucosamine substituted | 24 UDP-N-acetylglucosamine + Stearoyllipoteichoic acid (n=24), linked, unsubstituted <-> 24 UDP + Stearoyllipoteichoic acid (n=24), linked, N-acetyl-D-glucosamine | cytosol | 2.7.8.- | - | -
rxn10292_c0: isoheptadecanoyl-lipoteichoic acid synthesis (n=24), linked, unsubstituted | 24 CDPglycerol + Diglucosyl-1,2 diisoheptadecanoylglycerol <-> 24 H+ + 24 CMP + Isoheptadecanoyllipoteichoic acid (n=24), linked, unsubstituted | cytosol | 2.7.8.12 | - | -
rxn10301_c0: isoheptadecanoyl-lipoteichoic acid synthesis (n=24), linked, glucose substituted | 24 UDP-glucose + Isoheptadecanoyllipoteichoic acid (n=24), linked, unsubstituted <-> 24 UDP + Isoheptadecanoyllipoteichoic acid (n=24), linked, glucose substituted | cytosol | 2.4.1.52 | - | -
rxn10310_c0: isoheptadecanoyl-lipoteichoic acid synthesis (n=24), linked, N-acetylglucosamine substituted | 24 UDP-N-acetylglucosamine + Isoheptadecanoyllipoteichoic acid (n=24), linked, unsubstituted <-> 24 UDP + Isoheptadecanoyllipoteichoic acid (n=24), linked, N-acetyl-D-glucosamine | cytosol | 2.7.8.- | - | -
rxn10293_c0: anteisoheptadecanoyl-lipoteichoic acid synthesis (n=24), linked, unsubstituted | 24 CDPglycerol + Diglucosyl-1,2 dianteisoheptadecanoylglycerol <-> 24 H+ + 24 CMP + Anteisoheptadecanoyllipoteichoic acid (n=24), linked, unsubstituted | cytosol | 2.7.8.12 | - | -
rxn10302_c0: anteisoheptadecanoyl-lipoteichoic acid synthesis (n=24), linked, glucose substituted | 24 UDP-glucose + Anteisoheptadecanoyllipoteichoic acid (n=24), linked, unsubstituted <-> 24 UDP + Anteisoheptadecanoyllipoteichoic acid (n=24), linked, glucose substituted | cytosol | 2.4.1.52 | - | -
rxn10311_c0: anteisoheptadecanoyl-lipoteichoic acid synthesis (n=24), linked, N-acetylglucosamine substituted | 24 UDP-N-acetylglucosamine + Anteisoheptadecanoyllipoteichoic acid (n=24), linked, unsubstituted <-> 24 UDP + Anteisoheptadecanoyllipoteichoic acid (n=24), linked, N-acetyl-D-glucosamine | cytosol | 2.7.8.- | - | -
rxn09113_c0: Phosphatidylglycerol synthase (n-C18:0) | Glycerol-3-phosphate + CDP-1,2-dioctadecanoylglycerol -> CMP + Phosphatidylglycerophosphate dioctadecanoyl | cytosol | 2.7.8.5 | - | -
rxn09106_c0: phosphatidylglycerol phosphate phosphatase (n-C18:0) | H2O + Phosphatidylglycerophosphate dioctadecanoyl -> Phosphate + H+ + Phosphatidylglycerol dioctadecanoyl | cytosol | 3.1.3.27 | - | -
rxn10336_c0: stearoyl-cardiolipin synthase | 2 Phosphatidylglycerol dioctadecanoyl <-> Glycerol + Stearoylcardiolipin (B. subtilis) | cytosol | - | - | -
rxn10337_c0: isoheptadecanoyl-cardiolipin synthase | 2 Diisoheptadecanoylphosphatidylglycerol <-> Glycerol + Isoheptadecanoylcardiolipin (B. subtilis) | cytosol | - | - | -
rxn10338_c0: anteisoheptadecanoyl-cardiolipin synthase | 2 Dianteisoheptadecanoylphosphatidylglycerol <-> Glycerol + Anteisoheptadecanoylcardiolipin (B. subtilis) | cytosol | - | - | -
rxn10204_c0: acyl-CoA:sn-glycerol-3-phosphate 1-O-acyltransferase | strcoa + Glycerol-3-phosphate -> CoA + 1-octadecanoyl-sn-glycerol 3-phosphate | cytosol | 2.3.1.15 | - | -
rxn10213_c0: stearoyl-1-acylglycerol-3-phosphate O-acyltransferase | H+ + strcoa + 1-octadecanoyl-sn-glycerol 3-phosphate -> CoA + 1,2-dioctadecanoyl-sn-glycerol 3-phosphate | cytosol | 2.3.1.51 | - | -
rxn08311_c0: CDP-diacylglycerol synthetase (n-C18:0) | CTP + 1,2-dioctadecanoyl-sn-glycerol 3-phosphate -> PPi + H+ + CDP-1,2-dioctadecanoylglycerol | cytosol | 2.7.7.41 | - | -
rxn09210_c0: Phosphatidylserine syntase (n-C18:0) | L-Serine + CDP-1,2-dioctadecanoylglycerol -> 2 H+ + CMP + phosphatidylserine dioctadecanoyl | cytosol | 2.7.8.8 | - | -
rxn09202_c0: Phosphatidylserine decarboxylase (n-C18:0) | 2 H+ + phosphatidylserine dioctadecanoyl -> CO2 + phosphatidylethanolamine dioctadecanoyl | cytosol | 4.1.1.65 | - | -
rxn09067_c0: Phosphatidate phosphatase (n-C18:0) | H2O + 1,2-dioctadecanoyl-sn-glycerol 3-phosphate -> Phosphate + H+ + 1,2-Diacyl-sn-glycerol dioctadecanoyl | cytosol | 3.1.3.4 | - | -
rxn10282_c0: stearoyl-UDP-glucosyltransferase (monoglucosyl) | UDP-glucose + 1,2-Diacyl-sn-glycerol dioctadecanoyl <-> UDP + Monoglucosyl-1,2 distearoylglycerol | cytosol | - | - | -
rxn10273_c0: stearoyl-UDP-glucosyltransferase (diglucosyl) | UDP-glucose + Monoglucosyl-1,2 distearoylglycerol <-> UDP + Diglucosyl-1,2 distearoylglycerol | cytosol | - | - | -
rxn10205_c0: isoheptadecanoyl-glycerol-3-phosphate O-acyltransferase | fa11coa + Glycerol-3-phosphate -> CoA + 1-isoheptadecanoyl-sn-glycerol 3-phosphate | cytosol | 2.3.1.15 | - | -
rxn10214_c0: isoheptadecanoyl-1-acylglycerol-3-phosphate O-acyltransferase | fa11coa + 1-isoheptadecanoyl-sn-glycerol 3-phosphate -> H+ + CoA + 1,2-diisoheptadecanoyl-sn-glycerol 3-phosphate | cytosol | 2.3.1.51 | - | -
rxn10220_c0: isoheptadecanoyl-phosphatidate cytidylyltransferase | CTP + 1,2-diisoheptadecanoyl-sn-glycerol 3-phosphate <-> PPi + H+ + CDP-1,2-diisoheptadecanoylglycerol | cytosol | 2.7.7.41 | - | -
rxn10226_c0: isoheptadecanoyl-CDPdiacylglycerol-serine O-phosphatidyltransferase | L-Serine + CDP-1,2-diisoheptadecanoylglycerol -> 2 H+ + CMP + Diisoheptadecanoylphosphatidylserine | cytosol | 2.7.8.8 | - | -
rxn10232_c0: isoheptadecanoyl-phosphatidylserine decarboxylase | 2 H+ + Diisoheptadecanoylphosphatidylserine <-> CO2 + Diisoheptadecanoylphosphatidylethanolamine | cytosol | 4.1.1.65 | - | -